# De Novo Triacylglycerol Biosynthesis TG(10:0/18:0/12:0) (SMP0108495, PW109537)

Organism: Bos taurus
Category: Metabolic
Propagated by homology from PW027635

## Steps
1. NADH + Dihydroxyacetone phosphate + Hydrogen Ion => NAD + Glycerol 3-phosphate; catalyst: Glycerol-3-phosphate dehydrogenase [NAD(+)], cytoplasmic (GPD1)
2. Decanoyl-CoA + Glycerol 3-phosphate => Coenzyme A + LPA(10:0/0:0); catalyst: Dihydroxyacetone phosphate acyltransferase (GNPAT)
3. Transport: LPA(10:0/0:0) [Mitochondrial Outer Membrane] => LPA(10:0/0:0) [Endoplasmic Reticulum Membrane]
4. Stearoyl-CoA + LPA(10:0/0:0) => Coenzyme A + PA(10:0/18:0); catalyst: 1-acyl-sn-glycerol-3-phosphate acyltransferase alpha (AGPAT1)
5. Water + PA(10:0/18:0) => DG(10:0/18:0/0:0) + Phosphate; catalyst: Lipin 1 (LPIN1)
6. Lauroyl-CoA + DG(10:0/18:0/0:0) => Coenzyme A + TG(10:0/18:0/12:0); catalyst: Diacylglycerol O-acyltransferase 1 (DGAT1)

## Linked pathways
Glycolysis via Dihydroxyacetone phosphate

## Proteins
Glycerol-3-phosphate dehydrogenase [NAD(+)], cytoplasmic (GPD1, Q5EA88); Dihydroxyacetone phosphate acyltransferase (GNPAT, A4IF87); Lipin 1 (LPIN1, E1BPE8); Diacylglycerol O-acyltransferase 1 (DGAT1, Q8MK44); 1-acyl-sn-glycerol-3-phosphate acyltransferase alpha (AGPAT1, Q95JH2)

## Metabolites
Coenzyme A; DG(10:0/18:0/0:0); Decanoyl-CoA; Dihydroxyacetone phosphate; Glycerol 3-phosphate; Hydrogen Ion; LPA(10:0/0:0); Lauroyl-CoA; NAD; NADH; PA(10:0/18:0); Phosphate; Stearoyl-CoA; TG(10:0/18:0/12:0); Water

## Description
A triglyceride (TG, triacylglycerol, TAG, or triacylglyceride) is an ester derived from glycerol and three fatty acids. Triglycerides are the main constituents of body fat in humans and other animals, as well as vegetable fat. They are also present in the blood to enable the bidirectional transference of adipose fat and blood glucose from the liver, and are a major component of human skin oils (Wikipedia). De novo biosynthesis of triglycerides is also known as the phosphatidic acid pathway, and it is mainly associated with the liver and adipose tissue. All membrane-localized enzymes are coloured dark green in the image. First, dihydroxyacetone phosphate (or glycerone phosphate) from glycolysis is used by the cytosolic enzyme glycerol-3-phosphate dehydrogenase [NAD(+)] to synthesize sn-glycerol 3-phosphate. Second, the mitochondrial outer membrane enzyme glycerol-3-phosphate acyltransferase esterifies an acyl-group to the sn-1 position of sn-glycerol 3-phosphate to form 1-acyl-sn-glycerol 3-phosphate (lysophosphatidic acid or LPA). The next three steps are localized to the endoplasmic reticulum membrane. The enzyme 1-acyl-sn-glycerol-3-phosphate acyltransferase converts LPA into phosphatidic acid (1,2-diacyl-sn-glycerol 3-phosphate) by esterifying an acyl-group to the sn-2 position of the glycerol backbone. Next, magnesium-dependent phosphatidate phosphatase catalyzes the conversion of phosphatidic acid into diacylglycerol. Last, the enzyme diacylglycerol O-acyltransferase synthesizes triacylglycerol from diacylglycerol and a fatty acyl-CoA.

## References
PMID 8944226